Tyrosine metabolism in Salmonella enterica subsp enterica serovar Virchow str SL491
Subsystem of AGORA2 Salmonella enterica subsp enterica serovar Virchow str SL491, a genome-scale metabolic model of Salmonella enterica subsp enterica serovar Virchow str SL491, version 2.01. It holds 23 reactions and 33 genes.

- 3,4-Dihydroxymandelaldehyde + H+ + NADH <=> 3,4-Dihydroxyphenylethyleneglycol + NAD+ in the cytosol. 3, 4-Dihydroxyphenylethyleneglycol:NAD+ Oxidoreductase (EC 1.1.1.1), encoded by SEV_RS01945 or SEV_RS15755 or WP_000864938.1 or WP_000152566.1 or SEV_RS16700.
- 3-Hydroxyphenylacetate + H+ + NADH + O2 => (3,4-dihydroxyphenyl)acetate + H2O + NAD+ in the cytosol. 3-Hydroxyphenylacetate,NADH:oxygen oxidoreductase (3-hydroxylating) (EC 1.14.13.3), encoded by SEV_RS19480.
- (3,4-dihydroxyphenyl)acetate + O2 => 5-Carboxymethyl-2-hydroxymuconate semialdehyde + H+ in the cytosol. 3,4-dihydroxyphenylacetate 2,3-dioxygenase (EC 1.13.11.15), encoded by (WP_000516978.1 or SEV_RS19460) or (WP_000516978.1 or SEV_RS19460).
- 5-Carboxymethyl-2-hydroxymuconate semialdehyde + H2O + NAD+ => 5-Carboxymethyl-2-hydroxymuconate + 2 H+ + NADH in the cytosol. 4 carboxy 2 hydroxymuconate 6 semialdehyde dehydrogenase (EC 1.1.1.312), encoded by SEV_RS19465 or WP_000723524.1.
- 5-Carboxymethyl-2-hydroxymuconate <=> 5-Carboxy-2-oxohept-3-enedioate in the cytosol. 5 carboxymethyl 2 hydroxymuconate delta isomerase (EC 5.3.3.10), encoded by SEV_RS19455.
- 5-Carboxy-2-oxohept-3-enedioate + H+ => 2-Hydroxyhepta-2-4-dienedioate + CO2 in the cytosol. 5 carboxy 2 oxohept 3 enedioate decarboxylation (EC 4.1.1.68), encoded by SEV_RS19470.
- 2-Hydroxyhepta-2-4-dienedioate <=> 2-Oxohept-3-ene-1,7-dioate in the cytosol. 2-hydroxyhepta-2,4-diene-1,7-dioate isomerase (EC 4.1.1.68), encoded by SEV_RS19470 or WP_000679210.1.
- 2-Oxohept-3-ene-1,7-dioate + H2O => 2,4-Dihydroxyhept-2-enedioate in the cytosol. 2-oxo-hept-3-ene-1,7-dioate hydratase (EC 4.2.1.-), encoded by SEV_RS19450 or WP_000884795.1.
- 2,4-Dihydroxyhept-2-enedioate => Pyruvate + Succinic semialdehyde in the cytosol. 2,4-dihydroxyhept-2-ene-1,7-dioic acid aldolase (EC 4.1.2.52), encoded by SEV_RS19445.
- Dopamine + H2O + O2 => 3,4-Dihydroxyphenylacetaldehyde + Hydrogen peroxide + Ammonium in the cytosol. 4- (2-Aminoethyl)-1, 2-Benzenediol:Oxygen Oxidoreductase (Deaminating) (Flavin-Containing) (EC 1.4.3.21, 1.4.3.4, 1.4.9.2, 1.4.99.4), encoded by WP_001094307.1.
- 2,5-dihydroxybenzoate + O2 <=> H+ + Maleylpyruvate in the cytosol. Gentisate:oxygen 1,2-oxidoreductase (decyclizing), encoded by WP_001289850.1 or SEV_RS13520.
- Maleylpyruvate <=> 3-Fumarylpyruvate in the cytosol. 3-Maleylpyruvate cis-trans-isomerase, encoded by WP_000861341.1 or WP_000969434.1.
- L-Arogenate + NAD+ <=> CO2 + NADH + L-tyrosine in the cytosol. Arogenate dehydrogenase (NAD+) (EC 1.3.1.43), encoded by 465517.1.2317_10_23.peg.
- S-Adenosyl-L-methionine + NADPH + L-tyrosine <=> 5-Deoxyadenosine + H+ + Iminoglycine + L-methionine + NADP+ + p-Cresol in the cytosol. 2-iminoacetate synthase, encoded by 465517.1.755.peg.
- 2-Oxoglutarate + L-tyrosine <=> 3-(4-hydroxyphenyl)pyruvate + L-glutamate in the cytosol. Tyrosine Transaminase (EC 2.6.1.1, 2.6.1.5, 2.6.1.57, 2.6.1.9), encoded by 465517.1.2172_21.peg or 465517.1.2857_20.peg or 465517.1.3368_21.peg or 465517.1.3409_21.peg or 465517.1.4050_16_21.peg or 465517.1.4050_16_21.peg or 465517.1.661_16.peg.
- 2 3-(4-hydroxyphenyl)pyruvate + O2 => 2 4-hydroxyphenylacetate + 2 CO2 in the cytosol. 4-Hydroxyphenylpyruvate:oxygen oxidoreductase (decarboxylating), encoded by WP_000815324.1.
- 4-hydroxyphenylacetate + H+ + NADH + O2 => (3,4-dihydroxyphenyl)acetate + H2O + NAD+ in the cytosol. 4-hydroxyphenylacetate,nadh[c]:oxygen oxidoreductase (3-hydroxylating) (EC 1.14.13.3), encoded by SEV_RS19480.
- H2O + methylammonium + O2 => formaldehyde + Hydrogen peroxide + Ammonium in the cytosol. Methylamine Oxidase (EC 1.4.3.6), encoded by WP_001094307.1.
- NAD+ + Prephenate => 3-(4-hydroxyphenyl)pyruvate + CO2 + NADH in the cytosol. prephenate dehydrogenase (EC 1.3.1.12), encoded by 465517.1.2317_10_23.peg.
- NADP+ + Prephenate => 3-(4-hydroxyphenyl)pyruvate + CO2 + NADPH in the cytosol. PrephenateNADP+ oxidoreductase(decarboxylating) (EC 1.3.1.13), encoded by SEV_RS11370.
- ATP + H+ + Protein tyrosine <=> Protein Tyrosine Phosphate + ADP in the cytosol. ATP:[protein]-L-tyrosine O-phosphotransferase (receptor-type), encoded by WP_001145334.1.
- S-Adenosyl-L-methionine + Tyramine => N-methyltyraminium + S-Adenosyl-L-homocysteine + H+ in the cytosol. Catechol O-Methyltransferase (EC 2.1.1.6), encoded by SEV_RS14245.
- H2O + O2 + Tyramine => (4-hydroxyphenyl)acetaldehyde + Hydrogen peroxide + Ammonium in the cytosol. Tyramine:Oxygen Oxidoreductase (Deaminating) (Flavin-Containing) (Cytosol) (EC 1.4.3.21, 1.4.3.4, 1.4.9.2, 1.4.99.4), encoded by WP_001094307.1.